blankName (bsc-life/mteapy): Fatty acid oxidation (part 1 of 3)
Organism: Homo sapiens
483 reactions and 68 genes.

1. Transport into the Mitochondria (Carnitine)
   ocosatetraenoylcarnitine [cytosol] <-> ocosatetraenoylcarnitine [mitochondria]
   Genes: SLC25A20
   MetaNetX MNXR95487

2. Aldehyde Dehydrogenase (Pristanal, NAD)
   H2O + NAD+ + 2(S)-pristanal -> 2 H+ + NADH + pristanic acid  (cytosol)
   Genes: ALDH3A2
   Evidence: PMID 11591435, 8528251
   Rhea 44016; MetaNetX MNXR95747

3. Fatty-Acid- Coenzyme A Ligase, EC 6.2.1.3
   ATP + CoA + pristanic acid -> AMP + PPi + Pristanoyl Coenzyme A  (cytosol)
   Genes: SLC27A2
   Evidence: PMID 11591435
   MetaNetX MNXR99180

4. MAR03390, EC 1.14.13.30
   ATP + CoA + pristanic acid <-> AMP + PPi + (2R)-pristanoyl-CoA  (cytosol)
   Evidence: PMID 11356164
   MetaNetX MNXR103786

5. Transport into the Mitochondria (Carnitine)
   eicosanoylcarnitine [cytosol] <-> eicosanoylcarnitine [mitochondria]
   Genes: SLC25A20
   MetaNetX MNXR95916

6. C160 Transport into the Mitochondria
   L-palmitoylcarnitine [cytosol] <-> L-palmitoylcarnitine [mitochondria]
   Genes: SLC25A20
   Evidence: PMID 14598172
   MetaNetX MNXR96385

7. C161 Transport into the Mitochondria, EC 2.3.1.21
   palmitoleoyl-carnitine [cytosol] <-> palmitoleoyl-carnitine [mitochondria]
   Genes: SLC25A20
   MetaNetX MNXR96390

8. C180 Transport into the Mitochondria
   stearoylcarnitine [cytosol] <-> stearoylcarnitine [mitochondria]
   Genes: SLC25A20
   Evidence: PMID 14598172
   MetaNetX MNXR96394

9. Arachidonic Acid Transport into the Mitochondria
   arachidonyl-carnitine [cytosol] <-> arachidonyl-carnitine [mitochondria]
   Genes: SLC25A20
   Evidence: PMID 14598172
   MetaNetX MNXR96401

10. C226 Transport into the Mitochondria
   docosahexaenoylcarnitine [cytosol] <-> docosahexaenoylcarnitine [mitochondria]
   Evidence: PMID 14598172
   MetaNetX MNXR96404

11. Transport into the Mitochondria (Carnitine)
   (7Z,10Z,13Z,16Z,19Z)-docosapentaenoylcarnitine [cytosol] <-> (7Z,10Z,13Z,16Z,19Z)-docosapentaenoylcarnitine [mitochondria]
   Genes: SLC25A20
   MetaNetX MNXR96772

12. Transport into the Mitochondria (Carnitine), EC 3.5.4.12
   (4Z,7Z,10Z,13Z,16Z)-docosapentaenoylcarnitine [cytosol] <-> (4Z,7Z,10Z,13Z,16Z)-docosapentaenoylcarnitine [mitochondria]
   Genes: SLC25A20
   MetaNetX MNXR97197

13. Transport into the Mitochondria (Carnitine)
   eicosatrienoylcarnitine [cytosol] <-> eicosatrienoylcarnitine [mitochondria]
   Genes: SLC25A20
   MetaNetX MNXR97503

14. Transport of 2, 6 Dimethylheptanoyl Carnitine, Mitochondrial, EC 2.5.1.1
   2,6-dimethylheptanoyl-carnitine [cytosol] <-> 2,6-dimethylheptanoyl-carnitine [mitochondria]
   MetaNetX MNXR97522

15. 4, 8 Dimethylnonanoyl Carnitine Transport, Mitochondrial, EC 2.3.1.21
   4,8-dimethylnonanoylcarnitine [cytosol] <-> 4,8-dimethylnonanoylcarnitine [mitochondria]
   Evidence: PMID 9299016, 9819701
   MetaNetX MNXR96433

16. Transport of 8Z,11Z,14Z,17Z-Eicosatetraenoylcarnitine, Mitochondrial
   (8Z,11Z,14Z,17Z)-eicosatetraenoylcarnitine [cytosol] <-> (8Z,11Z,14Z,17Z)-eicosatetraenoylcarnitine [mitochondria]
   Genes: SLC25A20
   MetaNetX MNXR97911

17. Fatty-Acyl-Acp Hydrolase, EC 3.1.2.14
   H2O + Cis-Tetradec-7-Enoyl-[Acyl-Carrier Protein] (N-C14:1) <-> (9E)-tetradecenoic acid + [ACP] + H+  (cytosol)
   Genes: OLAH
   Evidence: PMID 9159116
   MetaNetX MNXR99093

18. Fatty-Acyl-Acp Hydrolase, EC 3.1.2.14
   H2O + Cis-Hexadec-9-Enoyl-[Acyl-Carrier Protein] (N-C16:1) <-> [ACP] + H+ + palmitolate  (cytosol)
   Genes: OLAH
   Evidence: PMID 9159116
   MetaNetX MNXR99103

19. Fatty-Acyl-Acp Hydrolase, EC 3.1.2.14
   H2O + Octadecanoyl-ACP (N-C18:0ACP) <-> [ACP] + H+ + stearate  (cytosol)
   Genes: OLAH
   Evidence: PMID 9159116
   MetaNetX MNXR99106

20. Fatty-Acyl-Acp Hydrolase, EC 3.1.2.14
   H2O + Cis-Octadec-11-Enoyl-[Acyl-Carrier Protein] (N-C18:1) <-> [ACP] + H+ + oleate  (cytosol)
   Genes: OLAH
   Evidence: PMID 9159116
   MetaNetX MNXR99113

21. Fatty-Acyl-Acp Hydrolase, EC 3.1.2.14
   H2O + Linoleic Acid ACP (All Cis) <-> [ACP] + H+ + linoleate  (cytosol)
   Evidence: PMID 9159116
   MetaNetX MNXR99116

22. Fatty-Acyl-Acp Hydrolase, EC 3.1.2.14
   H2O + Linoelaidic Acid ACP (All Trans) <-> (6Z,9Z)-octadecadienoic acid + [ACP] + H+  (cytosol)
   Evidence: PMID 9159116
   MetaNetX MNXR99117

23. Fatty-Acyl-Acp Hydrolase, EC 3.1.2.14
   H2O + Octadecynoyl-ACP (N-C18:2ACP) <-> [ACP] + H+ + Octadecadienoate (N-C18:2)  (cytosol)
   Genes: OLAH
   Evidence: PMID 9159116
   MetaNetX MNXR99118

24. Long-Chain-Fatty-Acid---Coa Ligase, EC 6.2.1.3
   ATP + CoA + palmitolate -> AMP + PPi + (2E)-hexadecenoyl-CoA  (cytosol)
   Genes: ACSL4 or ACSL3 or ACSBG2 or SLC27A2 or ACSL1 or ACSL6 or ACSL5
   Evidence: PMID 8584017
   MetaNetX MNXR105452

25. Carnitine O-Palmitoyltransferase, EC 2.3.1.21
   L-carnitine + (2E)-hexadecenoyl-CoA <-> CoA + hexadecenoylcarnitine(9)  (cytosol)
   Genes: CPT1A or CPT1C or CPT1B
   MetaNetX MNXR96388

26. C161 Transport into the Mitochondria, EC 2.3.1.21
   hexadecenoylcarnitine(9) [cytosol] <-> hexadecenoylcarnitine(9) [mitochondria]
   Genes: SLC25A20
   MetaNetX MNXR96389

27. C161 Transport into the Mitochondria, EC 2.3.1.21
   CoA + hexadecenoylcarnitine(9) <-> (2E)-hexadecenoyl-CoA + L-carnitine  (mitochondria)
   Genes: CPT2
   MetaNetX MNXR96388

28. Beta Oxidation Fatty Acid, EC 4.2.1.74
   (2E)-hexadecenoyl-CoA + 4 CoA + 3 FAD + 4 H2O + 4 NAD+ -> 4 acetyl-CoA + 3 FADH2 + 4 H+ + 4 NADH + octanoyl-CoA  (mitochondria)
   Genes: ACADM or ACADS
   MetaNetX MNXR99301

29. Acetyl Coenzyme A C-Acyltransferase, EC 2.3.1.16
   CoA + 3-Oxo-Cis-8-Tetradecenoyl Coenzyme A <-> acetyl-CoA + Cis-6-Dodecenoyl Coenzyme A  (mitochondria)
   Genes: HADHA or HADHB or ACAA2
   Evidence: PMID 10407780, 7775433

30. Acyl Coenzyme A Oxidase, EC 1.3.3.6
   O2 + Cis-6-Dodecenoyl Coenzyme A -> H2O2 + trans,cis-lauro-2,6-dienoyl-CoA  (mitochondria)
   Genes: ACOX1
   Evidence: PMID 11356164, 7775433

31. Beta Oxidation of Med/Long Chain Fatty Acid, EC 1.3.99.3
   3 CoA + 3 FAD + 3 H2O + 3 NAD+ + octanoyl-CoA -> 4 acetyl-CoA + 3 FADH2 + 3 H+ + 3 NADH  (mitochondria)
   Genes: ACADM or ACADS
   Evidence: PMID 2565344, 3035565
   MetaNetX MNXR99373

32. Trans-Oct-2-Enoyl Coenzyme A Reductase, EC 1.3.1.38
   NADP+ + octanoyl-CoA <-> (2E)-octenoyl-CoA + H+ + NADPH  (mitochondria)
   Genes: PECR or MECR
   Evidence: PMID 12654921
   Rhea 44955, 44952

33. Acyl-CoA Oxidase, EC 1.3.3.6
   octanoyl-CoA + ubiquinone -> (2E)-octenoyl-CoA + ubiquinol  (mitochondria)
   Genes: ACOX3 or ACOX1
   Evidence: PMID 17603022, 1774065, 3597357, 6240978, 7876265

34. Fatty Acid Beta Oxidation (C8->C6), Mitochondrial
   CoA + FAD + H2O + NAD+ + octanoyl-CoA -> acetyl-CoA + FADH2 + H+ + hexanoyl-CoA + NADH  (mitochondria)
   Genes: ACADM and ECHS1 and HADH and ACAA2
   Evidence: PMID 20195903, 20490924, 17143551

35. Trans-Hex-2-Enoyl Coenzyme A Reductase, EC 1.3.1.38
   (2E)-hexenoyl-CoA + H+ + NADPH <-> hexanoyl-CoA + NADP+  (mitochondria)
   Genes: PECR or MECR
   Evidence: PMID 12654921
   Rhea 44959, 44956; MetaNetX MNXR95370

36. Acyl-CoA Oxidase, EC 1.3.3.6
   hexanoyl-CoA + ubiquinone -> (2E)-hexenoyl-CoA + ubiquinol  (mitochondria)
   Genes: ACOX3 or ACOX1
   Evidence: PMID 17603022, 1774065, 3597357, 6240978, 7876265

37. Fatty Acid Beta Oxidation (C6:1->C4:0), Mitochondrial
   (2E)-hexenoyl-CoA + CoA + H2O + NAD+ -> acetyl-CoA + butyryl-CoA + H+ + NADH  (mitochondria)
   Genes: ECHS1 and HADH and ACAA2
   Evidence: PMID 20195903, 20490924, 17143551

38. Fatty Acid Beta Oxidation (C4->C2), Mitochondrial
   butyryl-CoA + CoA + FAD + H2O + NAD+ -> 2 acetyl-CoA + FADH2 + H+ + NADH  (mitochondria)
   Genes: ACADS and ECHS1 and HADH and ACAA2
   Evidence: PMID 20195903, 20490924, 17143551
   MetaNetX MNXR99368

39. Fatty Acid Beta Oxidation (C6->C4), Mitochondrial
   CoA + FAD + H2O + hexanoyl-CoA + NAD+ -> acetyl-CoA + butyryl-CoA + FADH2 + H+ + NADH  (mitochondria)
   Genes: ACADM and ECHS1 and HADH and ACAA2
   Evidence: PMID 20195903, 20490924, 17143551

40. Acyl-Coenzyme A Hydrolase, Mitochondrial
   H2O + hexanoyl-CoA -> CoA + H+ + Hexanoate (N-C6:0)  (mitochondria)

41. Trans-Hexadec-2-Enoyl Coenzyme A Reductase, EC 1.3.1.38
   NADP+ + palmitoyl-CoA <-> (2E)-hexadecenoyl-CoA + H+ + NADPH  (mitochondria)
   Genes: PECR or MECR
   Evidence: PMID 12654921
   MetaNetX MNXR95375

42. Transport of Octadecenoyl Coenzyme A into Mitochondrial Matrix, EC 2.3.1.21
   CoA + octadecenoylcarnitine(5) <-> L-carnitine + oleoyl-CoA  (mitochondria)
   Genes: CPT2
   Evidence: PMID 1528846, 1988962
   MetaNetX MNXR96396

43. Carnitine Transferase, EC 2.6.1.1
   (9E)-octadecenoylcarnitine + CoA <-> (2E)-octadecenoyl-CoA + L-carnitine  (mitochondria)
   Genes: CPT2
   MetaNetX MNXR97913

44. Beta Oxidation Fatty Acid, EC 4.2.1.74
   (2E)-octadecenoyl-CoA + 5 CoA + 4 FAD + 5 H2O + 5 NAD+ -> 5 acetyl-CoA + 4 FADH2 + 5 H+ + 5 NADH + octanoyl-CoA  (mitochondria)
   Genes: ACADM or ACADS
   MetaNetX MNXR99315

45. Carnitine Transferase
   CoA + hexacosanoylcarnitine <-> L-carnitine + hexacosanoyl-CoA  (mitochondria)
   Genes: CPT2
   MetaNetX MNXR100616

46. Transport into the Mitochondria (Carnitine)
   CoA + tetracosanoylcarnitine <-> L-carnitine + tetracosanoyl-CoA  (mitochondria)
   Genes: CPT2
   MetaNetX MNXR101063

47. Carnitine Transferase
   CoA + Alpha-Linolenyl Carnitine <-> L-carnitine + linolenoyl-CoA  (mitochondria)
   Genes: CPT2
   MetaNetX MNXR101108

48. Carnitine Transferase, EC 2.1.1.28
   CoA + (15Z)-tetracosenoylcarnitine <-> L-carnitine + (15Z)-tetracosenoyl-CoA  (mitochondria)
   Genes: CPT2
   MetaNetX MNXR102022

49. Carnitine Transferase
   CoA + (9Z,12Z,15Z,18Z,21Z)-tetracosapentaenoylcarnitine <-> L-carnitine + (9Z,12Z,15Z,18Z,21Z)-tetracosapentaenoyl-CoA  (mitochondria)
   Genes: CPT2
   MetaNetX MNXR104785

50. Carnitine Transferase
   CoA + (6Z,9Z,12Z,15Z,18Z)-tetracosapentaenoylcarnitine <-> L-carnitine + (6Z,9Z,12Z,15Z,18Z)-tetracosapentaenoyl-CoA  (mitochondria)
   Genes: CPT2
   MetaNetX MNXR104789

51. Carnitine Transferase, EC 3.6.1.15
   CoA + (9Z,12Z,15Z,18Z)-tetracosatetraenoylcarnitine <-> L-carnitine + (9Z,12Z,15Z,18Z)-tetracosatetraenoyl-CoA  (mitochondria)
   Genes: CPT2
   MetaNetX MNXR104793

52. Active Transport
   L-carnitine [mitochondria] + propanoyl-CoA [cytosol] <-> L-carnitine [cytosol] + propanoyl-CoA [mitochondria]
   Evidence: PMID 12133002, 4475632, 5810070
   MetaNetX MNXR105469

53. Transport of Octadecenoyl Coenzyme A into Mitochondrial Matrix, EC 2.3.1.21
   L-carnitine + oleoyl-CoA <-> CoA + octadecenoylcarnitine(5)  (cytosol)
   Genes: CPT1A or CPT1C or CPT1B
   Evidence: PMID 1988962
   MetaNetX MNXR96396

54. C181 Transport into the Mitochondria, EC 2.3.1.21
   octadecenoylcarnitine(5) [cytosol] <-> octadecenoylcarnitine(5) [mitochondria]
   Genes: SLC25A20
   Evidence: PMID 14598172
   MetaNetX MNXR96397

55. Carnitine O-Palmitoyltransferase, EC 2.3.1.21
   (2E)-octadecenoyl-CoA + L-carnitine <-> (9E)-octadecenoylcarnitine + CoA  (cytosol)
   Genes: CPT1A or CPT1C or CPT1B
   MetaNetX MNXR97913

56. Transport of (9E)-Octadecenoylcarnitine, Mitochondrial, EC 2.3.1.21
   (9E)-octadecenoylcarnitine [cytosol] <-> (9E)-octadecenoylcarnitine [mitochondria]
   Genes: SLC25A20
   MetaNetX MNXR97914

57. Carnitine O-Palmitoyltransferase, EC 2.3.1.21
   L-carnitine + linolenoyl-CoA <-> CoA + Alpha-Linolenyl Carnitine  (cytosol)
   Genes: CPT1A or CPT1C or CPT1B
   MetaNetX MNXR101108

58. Transport into the Mitochondria (Carnitine)
   Alpha-Linolenyl Carnitine [cytosol] <-> Alpha-Linolenyl Carnitine [mitochondria]
   Genes: SLC25A20
   MetaNetX MNXR101109

59. Production of Decanoylcarnitine
   decanoyl-CoA + L-carnitine <-> CoA + Decanoyl Carnitine  (cytosol)
   Genes: CPT1A or CPT1C or CPT1B
   Evidence: PMID 18767270, 18075239

60. Production of Decenoylcarnitine
   L-carnitine + Decenoyl Coenzyme A <-> CoA + Decenoyl Carnitine  (cytosol)
   Genes: CPT1A or CPT1C or CPT1B
   Evidence: PMID 7551818

61. Production of Decadienoylcarnitine
   L-carnitine + Decadienoyl Coenzyme A <-> CoA + Decadienoyl Carnitine  (cytosol)
   Genes: CPT1A or CPT1C or CPT1B
   Evidence: PMID 19578400

62. Production of Sebacoylcarnitine
   L-carnitine + Sebacoyl Coenzyme A <-> CoA + Sebacoyl Carnitine  (cytosol)
   Genes: CPT1A or CPT1C or CPT1B
   Evidence: PMID 20173117
   MetaNetX MNXR96375

63. Transport of Sebacoyl Carnitine into Cytosol
   Sebacoyl Carnitine [peroxisome] <-> Sebacoyl Carnitine [cytosol]
   Genes: SLC25A20
   Evidence: PMID 18264800, 11001805, 10486279, 11257506
   MetaNetX MNXR96374

64. Production of 3-Ohdecanoylcarnitinec
   L-carnitine + (S)-hydroxydecanoyl-CoA <-> CoA + 3-Hydroxydecanoylcarnitine  (cytosol)
   Genes: CPT1A or CPT1C or CPT1B
   Evidence: PMID 10657396, 15794660
   MetaNetX MNXR96376

65. Production of Dodecanoylcarnitine
   lauroyl-CoA + L-carnitine <-> CoA + Lauroyl Carnitine  (cytosol)
   Genes: CPT1A or CPT1C or CPT1B
   Evidence: PMID 12828998, 9498103, 3955080

66. Production of Dodecenoylcarnitine
   L-carnitine + (2E)-dodecenoyl-CoA <-> CoA + Dodecenoyl Carnitine  (cytosol)
   Genes: CPT1A or CPT1C or CPT1B
   Evidence: PMID 18678604

67. Production of 3-Ohdodecanoylcarnitinec
   L-carnitine + (S)-3-hydroxydodecanoyl-CoA <-> CoA + 3-Hydroxydodecanoylcarnitine  (cytosol)
   Genes: CPT1A or CPT1C or CPT1B
   Evidence: PMID 10657396, 15794660
   MetaNetX MNXR96379

68. Production of Tetradecenoylcarnitine
   L-carnitine + Tetradecenoyl Coenzyme A <-> CoA + Tetradecenoyl Carnitine  (cytosol)
   Genes: CPT1A or CPT1C or CPT1B
   Evidence: PMID 19327992, 18670371, 15466478, 11433098

69. Production of 3-Hydroxytetradecenoyl Carnitine
   L-carnitine + 3-Hydroxy Tetradecenoyl-7 Coenzyme A <-> CoA + 3-Hydroxy Tetradecenoyl-7-Carnitine  (cytosol)
   Genes: CPT1A or CPT1C or CPT1B
   Evidence: PMID 21281499

70. Production of Tetradecadienoylcarnitine
   L-carnitine + Tetradecadienoyl Coenzyme A <-> CoA + Tetradecadienoyl Carnitine  (cytosol)
   Genes: CPT1A or CPT1C or CPT1B
   Evidence: PMID 11433098

71. Production of 3-Hydroxytetradeca Dienoyl Carnitine
   L-carnitine + 3-Hydroxy Trans5,8Tetradecadienoyl Coenzyme A <-> CoA + 3-Hydroxy Trans5,8Tetradecadienoyl Carnitine  (cytosol)
   Genes: CPT1A or CPT1C or CPT1B
   Evidence: PMID 21281499

72. Production of 3-Hydroxytetradecanoylcarnitine
   L-carnitine + (S)-3-hydroxytetradecanoyl-CoA <-> CoA + 3-Hydroxy-Tetradecanoyl Carnitine  (cytosol)
   Genes: CPT1A or CPT1C or CPT1B
   Evidence: PMID 15896654
   MetaNetX MNXR96382

73. Production of 3-Hydroxyhexadecenoylcarnitine
   L-carnitine + 3-Hydroxyhexadecenoyl Coenzyme A <-> CoA + 3-Hydroxyhexadecenoylcarnitine  (cytosol)
   Genes: CPT1A or CPT1C or CPT1B
   Evidence: PMID 15794660

74. Production of 3-Hydroxy Hexadecadienoyl Carnitine
   L-carnitine + 3-Hydroxy Trans7,10-Hexadecadienoyl Coenzyme A <-> CoA + 3-Hydroxy Trans7,10-Hexadecadienoyl Carnitine  (cytosol)
   Genes: CPT1A or CPT1C or CPT1B
   Evidence: PMID 21281499

75. Production of Hexadecanedioylcarnitine
   L-carnitine + Hexadecanedioyl Coenzyme A <-> CoA + Hexadecanedioic Acid Mono-L-Carnitine Ester  (cytosol)
   Genes: CPT1A or CPT1C or CPT1B
   Evidence: PMID 20173117
   Note: Journal of lipid research vol 15(1974)

76. Production of 3-Hydroxyhexadecanoylcarnitinec
   L-carnitine + 3-Hydroxyhexadecanoyl Coenzyme A <-> CoA + 3-Hydroxyhexadecanoylcarnitine  (cytosol)
   Genes: CPT1A or CPT1C or CPT1B
   Evidence: PMID 15794660
   MetaNetX MNXR96392

77. Production of 3-Hydroxyoctadecenoylcarnitinec
   L-carnitine + 3-Hydroxyoctadecenoyl Coenzyme A <-> CoA + 3-Hydroxy-Octadecenoyl Carnitine  (cytosol)
   Genes: CPT1A or CPT1C or CPT1B
   Evidence: PMID 15794660

78. Production of 3-Hydroxyoctadecadienoylcarnitine
   L-carnitine + 3-Hydroxyoctadecadienoyl Coenzyme A <-> CoA + 3-Hydroxyoctadecadienoylcarnitine  (cytosol)
   Genes: CPT1A or CPT1C or CPT1B
   Evidence: PMID 15794660

79. Production of 3-Hydroxyoctadecanoylcarnitine
   L-carnitine + (S)-3-Hydroxyoctadecanoyl Coenzyme A <-> CoA + 3-Hydroxyoctadecanoyl Carnitine  (cytosol)
   Genes: CPT1A or CPT1C or CPT1B
   Evidence: PMID 7977144

80. Production of 3-Hydroxybytyryl Carnitinec
   L-carnitine + (R)-3-hydroxybutanoyl-CoA <-> CoA + 3-Hydroxy Butyryl Carnitine  (cytosol)
   Genes: CPT1A or CPT1C or CPT1B
   Evidence: PMID 17442642
   MetaNetX MNXR96417

81. Production of Isovalerylcarnitine
   L-carnitine + isovaleryl-CoA <-> CoA + Isovaleryl Carnitine  (cytosol)
   Genes: CPT1A or CPT1C or CPT1B
   Evidence: PMID 20807522, 20591710
   MetaNetX MNXR96421

82. Production of Tiglylcarnitine
   L-carnitine + tiglyl-CoA <-> CoA + Tiglyl Carnitine  (cytosol)
   Genes: CPT1A or CPT1C or CPT1B
   Evidence: PMID 8930414, 14518824
   MetaNetX MNXR96422

83. Production of Hexanoylcarnitine
   hexanoyl-CoA + L-carnitine <-> CoA + Hexanoyl Carnitine  (cytosol)
   Genes: CPT1A or CPT1C or CPT1B
   Evidence: PMID 8214594, 8496747, 8491807

84. Production of Adipoylcarnitine
   L-carnitine + Adipoyl Coenzyme A <-> CoA + Adipoyl Carnitine  (cytosol)
   Genes: CPT1A or CPT1C or CPT1B
   MetaNetX MNXR95475

85. Transport of Adipoyl Carnitine into Cytosol
   Adipoyl Carnitine [peroxisome] <-> Adipoyl Carnitine [cytosol]
   Genes: SLC25A20
   Evidence: PMID 18264800, 11001805, 10486279, 11257506
   MetaNetX MNXR96424

86. Production of Ocetenoylcarnitine
   L-carnitine + Octenoyl Coenzyme A <-> CoA + Octenoyl Carnitine  (cytosol)
   Genes: CPT1A or CPT1C or CPT1B
   Evidence: PMID 16046200

87. Production of Suberylcarnitine
   L-carnitine + Suberyl Coenzyme A <-> CoA + Suberyl Carnitine  (cytosol)
   Genes: CPT1A or CPT1C or CPT1B
   MetaNetX MNXR96430

88. Transport of Suberyl Carnitine into Cytosol
   Suberyl Carnitine [peroxisome] <-> Suberyl Carnitine [cytosol]
   Genes: SLC25A20
   Evidence: PMID 18264800, 11001805, 10486279, 11257506
   MetaNetX MNXR96431

89. Formation of Dodecanedioyl Carnitine
   L-carnitine + Dodecanedioyl Coenzyme A <-> CoA + Dodecanedioyl Carnitine  (cytosol)
   Genes: CPT1A or CPT1C or CPT1B
   Evidence: PMID 16146704

90. Transport of Dodecanedioyl Carnitine into Cytosol
   Dodecanedioyl Carnitine [peroxisome] <-> Dodecanedioyl Carnitine [cytosol]
   Genes: SLC25A20
   Evidence: PMID 18264800, 11001805, 10486279, 11257506

91. Succ->C4Dcc
   L-carnitine + succinyl-CoA <-> CoA + Succinyl Carnitine  (cytosol)
   Genes: CPT1A or CPT1C or CPT1B
   Evidence: PMID 15060085

92. Transport of Succinyl Carnitine into Cytosol
   Succinyl Carnitine [peroxisome] <-> Succinyl Carnitine [cytosol]
   Genes: SLC25A20
   Evidence: PMID 18264800, 11001805, 10486279, 11257506
   MetaNetX MNXR96416

93. Production of Glutaryl Carnitine
   H+ + L-carnitine + glutaryl-CoA <-> CoA + Glutaryl Carnitine  (cytosol)
   Genes: CPT1A or CPT1C or CPT1B
   Evidence: PMID 16602100
   Note: http://www.perkinelmergenetics.com/GlutaricAcidemiaTypeI.html

94. (3-Hydroxyisovalerylcoa->3-Hydroxyisovalerylcarnitine)
   L-carnitine + 3-Hydroxyisovaleryl Coenzyme A <-> CoA + 3-Hydroxy-Isovaleryl Carnitine  (cytosol)
   Genes: CPT1A or CPT1C or CPT1B
   Evidence: PMID 8582058
   Note: http://www.perkinelmergenetics.com/3Hydroxy3MethylglutarylCoALyaseDeficiency.html

95. Transport of 11-Octadecenoyl Carnitine into the Mitochondrial Matrix
   L-carnitine + 11-Octadecenoyl Coenzyme A <-> CoA + 11-Octadecenoyl Carnitine  (cytosol)
   Genes: CPT1A or CPT1C or CPT1B
   Evidence: PMID 10856709, 9063439, 11257506
   MetaNetX MNXR102139

96. Transport of 11-Octadecenoyl Carnitine into the Mitochondrial Matrix
   11-Octadecenoyl Carnitine [cytosol] <-> 11-Octadecenoyl Carnitine [mitochondria]
   Genes: SLC25A20
   Evidence: PMID 10856709, 9063439, 11257506
   MetaNetX MNXR102140

97. Transport of 11-Octadecenoyl Carnitine into the Mitochondrial Matrix
   CoA + 11-Octadecenoyl Carnitine <-> L-carnitine + 11-Octadecenoyl Coenzyme A  (mitochondria)
   Genes: CPT2
   Evidence: PMID 10856709, 9063439, 11257506
   MetaNetX MNXR102139

98. Transport of Octadecenoyl Coenzyme A into Mitochondrial Matrix
   CoA + Octadecenoyl Carnitine (Hypothetical, Position Of Double Bond Unknown) <-> L-carnitine + Octadecenoyl Coenzyme A  (mitochondria)
   Genes: CPT2
   Evidence: PMID 10856709, 9063439, 11257506

99. Fatty Acid Beta Oxidation (C18:1->C18:1Oh), Mitochondrial
   FAD + H2O + Octadecenoyl Coenzyme A -> FADH2 + 3-Hydroxyoctadecenoyl Coenzyme A  (mitochondria)
   Genes: ACADVL and HADHA
   Evidence: PMID 9510849

100. Transport of 3-Hydroxyoctadecenoylcoa from Mitochondria into the Cytosol
   3-Hydroxyoctadecenoyl Coenzyme A [mitochondria] <-> 3-Hydroxyoctadecenoyl Coenzyme A [cytosol]
   Genes: DBI
   Evidence: PMID 20511713, 11859412, 16908521, 8001684

101. Beta Oxidation Fatty Acid, EC 4.2.1.74
   5 CoA + 4 FAD + 5 H2O + 5 NAD+ + 11-Octadecenoyl Coenzyme A -> 5 acetyl-CoA + 4 FADH2 + 5 H+ + 5 NADH + octanoyl-CoA  (mitochondria)
   Genes: ACADM or ACADS
   MetaNetX MNXR99316

102. Fatty Acid Beta Oxidation (C18:1->C16:1), Mitochondrial
   CoA + FAD + H2O + NAD+ + 11-Octadecenoyl Coenzyme A -> acetyl-CoA + FADH2 + H+ + NADH + palmitoleoyl-CoA  (mitochondria)
   Genes: ACADVL and HADHA and HADHB
   Evidence: PMID 20195903, 20490924, 17143551

103. Beta Oxidation Fatty Acid, EC 4.2.1.74
   4 CoA + 3 FAD + 4 H2O + 4 NAD+ + palmitoleoyl-CoA -> 4 acetyl-CoA + 3 FADH2 + 4 H+ + 4 NADH + octanoyl-CoA  (mitochondria)
   Genes: ACADM or ACADS
   MetaNetX MNXR99302

104. Fatty Acid Beta Oxidation (C16:1->C14:1), Mitochondrial
   CoA + FAD + H2O + NAD+ + palmitoleoyl-CoA -> acetyl-CoA + FADH2 + H+ + NADH + 7-Tetradecenoyl Coenzyme A  (mitochondria)
   Genes: ACADVL and HADHA and HADHB
   Evidence: PMID 20195903, 20490924, 17143551

105. Fatty Acid Beta Oxidation (C14:1->C12:1), Mitochondrial
   CoA + FAD + H2O + NAD+ + 7-Tetradecenoyl Coenzyme A -> acetyl-CoA + FADH2 + H+ + NADH + 5-Dodecenoyl Coenzyme A  (mitochondria)
   Genes: ACADVL and HADHA and HADHB
   Evidence: PMID 20195903, 20490924, 17143551

106. Fatty Acid Beta Oxidation (C12:1->C10:1), Mitochondrial
   CoA + FAD + H2O + NAD+ + 5-Dodecenoyl Coenzyme A -> acetyl-CoA + FADH2 + H+ + NADH + trans-3-decenoyl-CoA  (mitochondria)
   Genes: ACADM and ECHS1 and HADH and ACAA2
   Evidence: PMID 20195903, 20490924, 17143551

107. Fatty Acid Beta Oxidation (C14:1->C14:1Oh), Mitochondrial
   FAD + H2O + 7-Tetradecenoyl Coenzyme A -> FADH2 + 3-Hydroxy Tetradecenoyl-7 Coenzyme A  (mitochondria)
   Genes: ACADVL and HADHA
   Evidence: PMID 21281499

108. Transport of 3-Hydroxytetradecenoyl Coenzyme A from Mitochondria into Cytosol
   3-Hydroxy Tetradecenoyl-7 Coenzyme A [mitochondria] <-> 3-Hydroxy Tetradecenoyl-7 Coenzyme A [cytosol]
   Genes: DBI
   Evidence: PMID 20511713, 11859412, 16908521, 8001684

109. Production of 3-Hydroxyhexadecenoylcoa
   FAD + H2O + palmitoleoyl-CoA -> FADH2 + 3-Hydroxyhexadecenoyl Coenzyme A  (mitochondria)
   Genes: ACADVL and HADHA
   Evidence: PMID 9510849, 10657369

110. Transport of 3-Hydroxyhexadecenoylcoa from Mitochondria into the Cytosol
   3-Hydroxyhexadecenoyl Coenzyme A [mitochondria] <-> 3-Hydroxyhexadecenoyl Coenzyme A [cytosol]
   Genes: DBI
   Evidence: PMID 20511713, 11859412, 16908521, 8001684

111. Transport of Octadecenoyl Coenzyme A into Mitochondrial Matrix
   L-carnitine + Octadecenoyl Coenzyme A <-> CoA + Octadecenoyl Carnitine (Hypothetical, Position Of Double Bond Unknown)  (cytosol)
   Genes: CPT1A or CPT1C or CPT1B
   Evidence: PMID 10856709, 9063439, 11257506

112. Transport of Octadecenoyl Coenzyme A into Mitochondrial Matrix
   Octadecenoyl Carnitine (Hypothetical, Position Of Double Bond Unknown) [cytosol] <-> Octadecenoyl Carnitine (Hypothetical, Position Of Double Bond Unknown) [mitochondria]
   Genes: SLC25A20
   Evidence: PMID 10856709, 9063439, 11257506

113. Beta Oxidation of Fatty Acid, EC 4.2.1.74
   5 CoA + 2 FAD + 5 H2O + linolenoyl-CoA + 5 NAD+ -> 5 acetyl-CoA + 2 FADH2 + 5 H+ + 5 NADH + octanoyl-CoA  (mitochondria)
   Genes: ACADM or ACADS
   MetaNetX MNXR99325

114. Fatty Acid Beta Oxidation (C18:3->C16:3), Mitochondrial
   CoA + FAD + H2O + linolenoyl-CoA + NAD+ -> acetyl-CoA + FADH2 + H+ + NADH + 7,10,13-Hexadecatrienoyl Coenzyme A  (mitochondria)
   Genes: ACADVL and HADHA and HADHB
   Evidence: PMID 20195903, 20490924, 17143551

115. Fatty Acid Beta Oxidation (C16:3->C14:3), Mitochondrial
   CoA + FAD + H2O + NAD+ + 7,10,13-Hexadecatrienoyl Coenzyme A -> acetyl-CoA + FADH2 + H+ + NADH + 5,8,11-Tetradecatrienoyl Coenzyme A  (mitochondria)
   Genes: ACADVL and HADHA and HADHB
   Evidence: PMID 20195903, 20490924, 17143551

116. Fatty Acid Beta Oxidation (C14:3->C12:3), Mitochondrial
   CoA + FAD + H2O + NAD+ + 5,8,11-Tetradecatrienoyl Coenzyme A -> acetyl-CoA + FADH2 + H+ + NADH + 3,6,9-Dodecatrienoyl Coenzyme A  (mitochondria)
   Genes: ACADVL and HADHA and HADHB
   Evidence: PMID 20195903, 20490924, 17143551

117. Isomerization (C12:3), Mitochondrial
   3,6,9-Dodecatrienoyl Coenzyme A -> 2,6,9-Dodecatrienoyl Coenzyme A  (mitochondria)
   Genes: ECI1
   Evidence: PMID 15351645

118. Fatty Acid Beta Oxidation (C12:3->C10:2), Mitochondrial
   CoA + H2O + NAD+ + 2,6,9-Dodecatrienoyl Coenzyme A -> acetyl-CoA + H+ + NADH + 4,7-Decadienoyl Coenzyme A  (mitochondria)
   Genes: ECHS1 and HADH and ACAA2
   Evidence: PMID 20195903, 20490924, 17143551

119. Fatty Acid Beta Oxidation (C10:2->C10:3), Mitochondrial
   FAD + 4,7-Decadienoyl Coenzyme A -> FADH2 + 2,4,7-Decatrienoyl Coenzyme A  (mitochondria)
   Genes: ACADM
   Evidence: PMID 15337167

120. Fatty Acid Beta Oxidation (C10:3->C10:2), Mitochondrial
   H+ + NADPH + 2,4,7-Decatrienoyl Coenzyme A -> NADP+ + 3,7-Decadienoyl Coenzyme A  (mitochondria)
   Genes: DECR1
   Evidence: PMID 7818482

121. Isomerization (C10:2), Mitochondrial
   3,7-Decadienoyl Coenzyme A -> 2,7-Decadienoyl Coenzyme A  (mitochondria)
   Genes: ECI1
   Evidence: PMID 15351645

122. Fatty Acid Beta Oxidation (C10:2->C8:1), Mitochondrial
   CoA + H2O + NAD+ + 2,7-Decadienoyl Coenzyme A -> acetyl-CoA + H+ + NADH + 5-Octenoyl Coenzyme A  (mitochondria)
   Genes: ECHS1 and HADH and ACAA2
   Evidence: PMID 20195903, 20490924, 17143551

123. Fatty Acid Beta Oxidation (C8:1->C6:1), Mitochondrial
   CoA + FAD + H2O + NAD+ + 5-Octenoyl Coenzyme A -> acetyl-CoA + FADH2 + H+ + NADH + 3-Hexenoyl Coenzyme A  (mitochondria)
   Genes: ACADM and ECHS1 and HADH and ACAA2
   Evidence: PMID 20195903, 20490924, 17143551

124. Isomerization (C6:1), Mitochondrial
   3-Hexenoyl Coenzyme A -> (2E)-hexenoyl-CoA  (mitochondria)
   Genes: ECI1
   Evidence: PMID 15351645

125. Hydrolysis of 7, 10, 13-Hexadecatrienoylcoa to 7, 10, 13-Hexadecatrienoic Acid, EC 3.1.2.2
   H2O + 7,10,13-Hexadecatrienoyl Coenzyme A -> CoA + H+ + (Z,Z,Z)-7,10,13-Hexadecatrienoic Acid  (mitochondria)
   Genes: ACOT7 or ACOT8 or ACOT13 or ACOT2
   Evidence: PMID 11755680

126. Beta Oxidation Fatty Acid, EC 4.2.1.74
   5 CoA + 4 FAD + 5 H2O + 5 NAD+ + oleoyl-CoA -> 5 acetyl-CoA + 4 FADH2 + 5 H+ + 5 NADH + octanoyl-CoA  (mitochondria)
   Genes: ACADM or ACADS
   MetaNetX MNXR99317

127. Fatty-Acid- Coenzyme A Ligase, EC 6.2.1.3
   ATP + CoA + elaidate -> (2E)-octadecenoyl-CoA + AMP + PPi  (cytosol)
   Genes: ACSL1
   Evidence: PMID 15292367
   MetaNetX MNXR99171

128. Fatty-Acid- Coenzyme A Ligase, EC 6.2.1.3
   ATP + CoA + Phytanate -> AMP + phytanoyl-CoA + PPi  (cytosol)
   Genes: SLC27A2
   MetaNetX MNXR99186

129. Fatty-Acid- Coenzyme A Ligase (Butanoate), Mitochondrial, EC 6.2.1.2
   ATP + CoA + butyrate -> AMP + butyryl-CoA + PPi  (mitochondria)
   Genes: ACSM1
   Evidence: PMID 11470804, 3297476
   MetaNetX MNXR99200

130. Beta Oxidation of Long Chain Fatty Acid, EC 1.3.99.3
   CoA + H2O + NAD+ + 4,8-Dimethylnonanoyl Coenzyme A -> acetyl-CoA + 3 H+ + NADH + 2,6-Dimethylheptanoyl Coenzyme A  (mitochondria)
   Genes: ACADM
   Evidence: PMID 9819701
   MetaNetX MNXR99270

131. Beta Oxidation of Long Chain Fatty Acid (Odd Chain), EC 1.3.99.3
   7 CoA + 7 FAD + 7 H2O + heptadecanoyl-CoA + 7 NAD+ -> 7 acetyl-CoA + 7 FADH2 + 7 H+ + 7 NADH + propanoyl-CoA  (mitochondria)
   Genes: ACADM
   Evidence: PMID 2565344
   MetaNetX MNXR99312

132. Beta Oxidation of Fatty Acid, EC 4.2.1.74
   (6Z,9Z)-octadecadienoyl-CoA + 5 CoA + 3 FAD + 5 H2O + 5 NAD+ -> 5 acetyl-CoA + 3 FADH2 + 5 H+ + 5 NADH + octanoyl-CoA  (mitochondria)
   Genes: ACADM or ACADS
   MetaNetX MNXR99322

133. Beta Oxidation of Long Chain Fatty Acid, EC 4.2.1.74
   5 CoA + gamma-linolenoyl-CoA + 5 H2O + 5 NAD+ + 2 O2 -> 5 acetyl-CoA + 5 H+ + 2 H2O2 + 5 NADH + octanoyl-CoA  (peroxisome)
   Genes: (ACAA1 and HSD17B4 and ACOX1) or (ACAA1 and EHHADH and ACOX1)
   MetaNetX MNXR99326

134. Acetyl Coenzyme A C-Acyltransferase, EC 2.3.1.16
   3-oxo-all-cis-6,9,12,15,18-tetracosapentaenoyl-CoA + CoA + 2 H+ <-> acetyl-CoA + (7Z,10Z,13Z,16Z)-docosatetraenoyl-CoA  (peroxisome)
   Genes: ACAA1
   Evidence: PMID 11734209

135. Beta Oxidation of Long Chain Fatty Acid, EC 4.2.1.74
   CoA + H2O + NAD+ + O2 + (7Z,10Z,13Z,16Z)-docosatetraenoyl-CoA -> acetyl-CoA + arachidonyl-CoA + H+ + H2O2 + NADH  (peroxisome)
   Genes: (ACAA1 and HSD17B4 and ACOX1) or (ACAA1 and EHHADH and ACOX1)
   MetaNetX MNXR99350

136. Palmitoyl Coenzyme A:L-Carnitine O-Palmitoyltransferase, EC 2.3.1.21
   arachidonyl-CoA + L-carnitine -> CoA + arachidonyl-carnitine  (peroxisome)
   Genes: CPT1A and CPT2
   Evidence: PMID 1735445, 1988962, 2355017, 6361812, 7892212
   MetaNetX MNXR96400

137. Peroxisomal Acyl Coenzyme A Thioesterase, EC 4.1.1.65
   H2O + (7Z,10Z,13Z,16Z)-docosatetraenoyl-CoA -> CoA + H+ + adrenic acid  (peroxisome)
   Genes: ACOT2
   Evidence: PMID 10944470
   MetaNetX MNXR103329

138. Fatty Acid Beta Oxidation (C8->C6), Peroxisomal
   CoA + H2O + NAD+ + O2 + octanoyl-CoA -> acetyl-CoA + H+ + H2O2 + hexanoyl-CoA + NADH  (peroxisome)
   Genes: ACAA1 and EHHADH and HSD17B4 and ACOX1
   Evidence: PMID 11411544

139. Fatty Acid Beta Oxidation (C6->C4), Peroxisomal
   CoA + H2O + hexanoyl-CoA + NAD+ + O2 -> acetyl-CoA + butyryl-CoA + H+ + H2O2 + NADH  (peroxisome)
   Genes: ACAA1 and EHHADH and HSD17B4 and ACOX1
   Evidence: PMID 11356164

140. Acylcoa Hydrolase, Peroxisome
   H2O + hexanoyl-CoA <-> CoA + H+ + Hexanoate (N-C6:0)  (peroxisome)

141. Beta Oxidation of Long Chain Fatty Acid, EC 4.2.1.74
   CoA + eicosanoyl-CoA + FAD + H2O + NAD+ -> acetyl-CoA + FADH2 + H+ + NADH + stearoyl-CoA  (mitochondria)
   Genes: ACADM or ACADS
   MetaNetX MNXR99336

142. Beta Oxidation of Long Chain Fatty Acid, EC 1.3.99.3
   CoA + FAD + H2O + NAD+ + stearoyl-CoA -> acetyl-CoA + FADH2 + H+ + NADH + palmitoyl-CoA  (mitochondria)
   Genes: ACADM or ACADS
   Evidence: PMID 2565344, 3035565
   MetaNetX MNXR99313

143. Beta Oxidation of Long Chain Fatty Acid, EC 1.3.99.3
   7 CoA + 7 FAD + 7 H2O + 7 NAD+ + palmitoyl-CoA -> 8 acetyl-CoA + 7 FADH2 + 7 H+ + 7 NADH  (mitochondria)
   Genes: ACADM or ACADS
   Evidence: PMID 2565344, 3035565
   MetaNetX MNXR99294

144. Beta Oxidation of Long Chain Fatty Acid, EC 4.2.1.74
   4 CoA + 4 FAD + 4 H2O + 4 NAD+ + palmitoyl-CoA -> 4 acetyl-CoA + 4 FADH2 + 4 H+ + 4 NADH + octanoyl-CoA  (mitochondria)
   Genes: ACADM or ACADS
   MetaNetX MNXR99297

145. Palmitoyl Coenzyme A:Oxygen 2-Oxidoreductase, EC 1.3.99.3
   palmitoyl-CoA + ubiquinone -> (2E)-hexadecenoyl-CoA + ubiquinol  (mitochondria)
   Genes: ACADVL or ACOX3 or ACADL or ACADM or ACOX1
   Evidence: PMID 17603022, 1774065, 3597357, 6240978, 7876265

146. Fatty Acid Beta Oxidation (C16->C14), Mitochondrial
   CoA + FAD + H2O + NAD+ + palmitoyl-CoA -> acetyl-CoA + FADH2 + H+ + myristoyl-CoA + NADH  (mitochondria)
   Genes: ACADVL and HADHA and HADHB
   Evidence: PMID 20195903, 20490924, 17143551
   MetaNetX MNXR99295

147. Beta Oxidation of Long Chain Fatty Acid, EC 1.3.99.3
   6 CoA + 6 FAD + 6 H2O + myristoyl-CoA + 6 NAD+ -> 7 acetyl-CoA + 6 FADH2 + 6 H+ + 6 NADH  (mitochondria)
   Genes: ACADM or ACADS
   Evidence: PMID 2565344
   MetaNetX MNXR99281

148. Trans-Tetradec-2-Enoyl Coenzyme A Reductase, EC 1.3.1.38
   myristoyl-CoA + NADP+ <-> (2E)-tetradecenoyl-CoA + H+ + NADPH  (mitochondria)
   Genes: PECR or MECR
   Evidence: PMID 12654921
   MetaNetX MNXR105364

149. Acyl-CoA Oxidase, EC 1.3.3.6
   myristoyl-CoA + ubiquinone -> (2E)-tetradecenoyl-CoA + ubiquinol  (mitochondria)
   Genes: ACOX3 or ACOX1
   Evidence: PMID 17603022, 1774065, 3597357, 6240978, 7876265

150. Fatty Acid Beta Oxidation (C14->C12), Mitochondrial
   CoA + FAD + H2O + myristoyl-CoA + NAD+ -> acetyl-CoA + FADH2 + H+ + lauroyl-CoA + NADH  (mitochondria)
   Genes: ACADVL and HADHA and HADHB
   Evidence: PMID 20195903, 20490924, 17143551
   MetaNetX MNXR99282

151. Trans-Dodec-2-Enoyl Coenzyme A Reductase, EC 1.3.1.38
   lauroyl-CoA + NADP+ <-> (2E)-dodecenoyl-CoA + H+ + NADPH  (mitochondria)
   Genes: PECR or MECR
   Evidence: PMID 12654921
   MetaNetX MNXR95373

152. Acyl-CoA Oxidase, EC 1.3.3.6
   lauroyl-CoA + ubiquinone -> (2E)-dodecenoyl-CoA + ubiquinol  (mitochondria)
   Genes: ACOX3 or ACOX1
   Evidence: PMID 17603022, 1774065, 3597357, 6240978, 7876265

153. Fatty Acid Beta Oxidation (C12->C10), Mitochondrial
   CoA + FAD + H2O + lauroyl-CoA + NAD+ -> acetyl-CoA + decanoyl-CoA + FADH2 + H+ + NADH  (mitochondria)
   Genes: ACADM and ECHS1 and HADH and ACAA2
   Evidence: PMID 20195903, 20490924, 17143551
   MetaNetX MNXR99273

154. Trans-Dec-2-Enoyl Coenzyme A Reductase, EC 1.3.1.38
   decanoyl-CoA + NADP+ <-> (2E)-decenoyl-CoA + H+ + NADPH  (mitochondria)
   Genes: PECR or MECR
   Evidence: PMID 12654921
   Rhea 44963, 44960; MetaNetX MNXR95372

155. Fatty Acid Beta Oxidation (C10:1->C8), Mitochondrial
   (2E)-decenoyl-CoA + CoA + H2O + NAD+ -> acetyl-CoA + H+ + NADH + octanoyl-CoA  (mitochondria)
   Genes: ECHS1 and HADH and ACAA2
   Evidence: PMID 20195903, 20490924, 17143551

156. Acyl-CoA Oxidase, EC 1.3.3.6
   decanoyl-CoA + ubiquinone -> (2E)-decenoyl-CoA + ubiquinol  (mitochondria)
   Genes: ACOX3 or ACOX1
   Evidence: PMID 17603022, 1774065, 3597357, 6240978, 7876265

157. Fatty Acid Beta Oxidation (C10->Ohc10), Mitochondrial
   decanoyl-CoA + FAD + H2O -> (S)-hydroxydecanoyl-CoA + FADH2  (mitochondria)
   Genes: ACADM and ECHS1
   Evidence: PMID 1730577, 1912723, 7318031

158. Transport of (S)-3-Hydroxydecanoyl Coenzyme A from Mitochondria into the Cytosol
   (S)-hydroxydecanoyl-CoA [mitochondria] <-> (S)-hydroxydecanoyl-CoA [cytosol]
   Genes: DBI
   Evidence: PMID 20511713, 11859412, 16908521, 8001684
   MetaNetX MNXR100582

159. Fatty Acid Beta Oxidation (C10->C8), Mitochondrial
   CoA + decanoyl-CoA + FAD + H2O + NAD+ -> acetyl-CoA + FADH2 + H+ + NADH + octanoyl-CoA  (mitochondria)
   Genes: ACADM and ECHS1 and HADH and ACAA2
   Evidence: PMID 20195903, 20490924, 17143551
   MetaNetX MNXR99262

160. Fatty Acid Beta Oxidation (C12->Ohc12), Mitochondrial
   FAD + H2O + lauroyl-CoA -> (S)-3-hydroxydodecanoyl-CoA + FADH2  (mitochondria)
   Genes: ACADM and ECHS1
   Evidence: PMID 1730577

161. Transport of (S)-3-Hydroxydodecanoyl Coenzyme A from Mitochondria into the Cytosol
   (S)-3-hydroxydodecanoyl-CoA [mitochondria] <-> (S)-3-hydroxydodecanoyl-CoA [cytosol]
   Genes: DBI
   Evidence: PMID 20511713, 11859412, 16908521, 8001684
   MetaNetX MNXR100585

162. Fatty Acid Beta Oxidation (C14->C14Oh), Mitochondrial
   FAD + H2O + myristoyl-CoA -> (S)-3-hydroxytetradecanoyl-CoA + FADH2  (mitochondria)
   Genes: ACADVL and HADHA
   Evidence: PMID 11427448

163. Transport of (S)-3-Hydroxytetradecanoyl Coenzyme A from Mitochondria into the Cytosol
   (S)-3-hydroxytetradecanoyl-CoA [mitochondria] <-> (S)-3-hydroxytetradecanoyl-CoA [cytosol]
   Genes: DBI
   Evidence: PMID 20511713, 11859412, 16908521, 8001684
   MetaNetX MNXR100743

164. Fatty Acid Beta Oxidation (C16->C16Oh), Mitochondrial
   FAD + H2O + palmitoyl-CoA -> FADH2 + 3-Hydroxyhexadecanoyl Coenzyme A  (mitochondria)
   Genes: ACADVL and HADHA
   Evidence: PMID 9510849, 10657369

165. Transport of 3-Hydroxyhexadecanoylcoa from Mitochondria into the Cytosol
   3-Hydroxyhexadecanoyl Coenzyme A [mitochondria] <-> 3-Hydroxyhexadecanoyl Coenzyme A [cytosol]
   Genes: DBI
   Evidence: PMID 20511713, 11859412, 16908521, 8001684
   MetaNetX MNXR100586

166. Fatty Acid Beta Oxidation (C18->C18Oh), Mitochondrial
   FAD + H2O + stearoyl-CoA -> FADH2 + (S)-3-Hydroxyoctadecanoyl Coenzyme A  (mitochondria)
   Genes: ACADVL and HADHA
   Evidence: PMID 11751554

167. Transport of (S)-3-Hydroxyoctadecanoyl Coenzyme A from Mitochondria into the Cytosol
   (S)-3-Hydroxyoctadecanoyl Coenzyme A [mitochondria] <-> (S)-3-Hydroxyoctadecanoyl Coenzyme A [cytosol]
   Genes: DBI
   Evidence: PMID 20511713, 11859412, 16908521, 8001684